Model Exported from COBRA Toolbox (ashi198/GSMM_internship): Nicotinate and nicotinamide metabolism
Organism: an organism or community that the file does not name
29 reactions and 35 genes.

1. NAD+ phosphohydrolase
   H2O + NAD+ <=> AMP + Nicotinamide D-ribonucleotide  (unknownCompartment1)
   Genes: WP_102299296.1 or WP_102299448.1
   Note: Included by getKEGGModelForOrganism (using HMMs)

2. ATP:nicotinamide-nucleotide adenylyltransferase
   ATP + Nicotinamide D-ribonucleotide <=> NAD+ + Diphosphate  (unknownCompartment1)
   Genes: WP_099165777.1
   Note: Included by getKEGGModelForOrganism (using HMMs)

3. nicotinamide-D-ribonucleotide amidohydrolase
   H2O + Nicotinamide D-ribonucleotide <=> Ammonia + Nicotinate D-ribonucleotide  (unknownCompartment1)
   Genes: WP_102297495.1 or WP_102299437.1
   Note: Included by getKEGGModelForOrganism (using HMMs)

4. Deamino-NAD+ nucleotidohydrolase
   H2O + Deamino-NAD+ <=> AMP + Nicotinate D-ribonucleotide  (unknownCompartment1)
   Genes: WP_102299296.1 or WP_102299448.1
   Note: Included by getKEGGModelForOrganism (using HMMs)

5. ATP:nicotinamide-nucleotide adenylyltransferase
   ATP + Nicotinate D-ribonucleotide <=> Diphosphate + Deamino-NAD+  (unknownCompartment1)
   Genes: WP_099165777.1
   Note: Included by getKEGGModelForOrganism (using HMMs)

6. deamido-NAD+:ammonia ligase (AMP-forming)
   ATP + Ammonia + Deamino-NAD+ <=> NAD+ + Diphosphate + AMP  (unknownCompartment1)
   Genes: WP_099165778.1
   Note: Included by getKEGGModelForOrganism (using HMMs)

7. nicotinate D-ribonucleotide phosphohydrolase
   H2O + Nicotinate D-ribonucleotide <=> Orthophosphate + Nicotinate D-ribonucleoside  (unknownCompartment1)
   Genes: WP_102295860.1 or WP_029223451.1 or WP_102299444.1
   Note: Included by getKEGGModelForOrganism (using HMMs)

8. Nicotinate D-ribonucleoside:orthophosphate ribosyltransferase
   Orthophosphate + Nicotinate D-ribonucleoside <=> H+ + Nicotinate + alpha-D-Ribose 1-phosphate  (unknownCompartment1)
   Genes: WP_004732072.1 or WP_065103017.1
   Note: Included by getKEGGModelForOrganism (using HMMs)

9. nicotinate:NADP+ 6-oxidoreductase (hydroxylating)
   H2O + NADP+ + Nicotinate <=> NADPH + H+ + 6-Hydroxynicotinate  (unknownCompartment1)
   Genes: WP_102297762.1
   Note: Included by getKEGGModelForOrganism (using HMMs)

10. 6-hydroxynicotinate,NADH:oxygen oxidoreductase (3-hydroxylating, decarboxylating)
   NADH + Oxygen + H+ + 6-Hydroxynicotinate <=> H2O + NAD+ + CO2 + 2,5-Dihydroxypyridine  (unknownCompartment1)
   Genes: WP_102298657.1
   Note: Included by getKEGGModelForOrganism (using HMMs)

11. nicotinate:cytochrome 6-oxidoreductase (hydroxylating)
   H2O + Nicotinate + 2 Ferricytochrome <=> 2 H+ + 2 Ferrocytochrome + 6-Hydroxynicotinate  (unknownCompartment1)
   Genes: WP_102294513.1
   Note: Included by getKEGGModelForOrganism (using HMMs)

12. N-Ribosylnicotinamide:orthophosphate ribosyltransferase
   Orthophosphate + Nicotinamide-beta-riboside <=> Nicotinamide + alpha-D-Ribose 1-phosphate  (unknownCompartment1)
   Genes: WP_004732072.1 or WP_065103017.1
   Note: Included by getKEGGModelForOrganism (using HMMs)

13. R10633
   H2O + NAD+ + Histone N6-acetyl-L-lysine <=> H+ + Nicotinamide + Histone-L-lysine + O-Acetyl-ADP-ribose  (unknownCompartment1)
   Genes: WP_102298376.1
   Note: Included by getKEGGModelForOrganism (using HMMs)

14. R10634
   H2O + NAD+ + Protein N6-acetyl-L-lysine <=> H+ + Nicotinamide + Protein lysine + O-Acetyl-ADP-ribose  (unknownCompartment1)
   Genes: WP_102298376.1
   Note: Included by getKEGGModelForOrganism (using HMMs)

15. Nicotinate-nucleotide:pyrophosphate phosphoribosyltransferase (carboxylating)
   CO2 + Diphosphate + Nicotinate D-ribonucleotide <=> 5-Phospho-alpha-D-ribose 1-diphosphate + Quinolinate  (unknownCompartment1)
   Genes: WP_102296160.1
   Note: Included by getKEGGModelForOrganism (using HMMs)

16. glycerone phosphate:iminosuccinate alkyltransferase (cyclizing)
   2 H2O + Orthophosphate + Quinolinate <=> Glycerone phosphate + Iminoaspartate  (unknownCompartment1)
   Genes: WP_017105740.1
   Note: Included by getKEGGModelForOrganism (using HMMs)

17. L-aspartate:oxygen oxidoreductase
   Oxygen + L-Aspartate <=> Hydrogen peroxide + Iminoaspartate  (unknownCompartment1)
   Genes: WP_017108682.1
   Note: Included by getKEGGModelForOrganism (using HMMs)

18. nicotinamide ribonucleotide phosphohydrolase
   H2O + Nicotinamide D-ribonucleotide <=> Orthophosphate + Nicotinamide-beta-riboside  (unknownCompartment1)
   Genes: WP_102295860.1 or WP_029223451.1 or WP_102299444.1
   Note: Included by getKEGGModelForOrganism (using HMMs)

19. ATP:NAD+ 2'-phosphotransferase
   ATP + NAD+ <=> NADP+ + ADP  (unknownCompartment1)
   Genes: WP_017106601.1
   Note: Included by getKEGGModelForOrganism (using HMMs)

20. NADPH:NAD+ oxidoreductase
   NAD+ + NADPH <=> NADH + NADP+  (unknownCompartment1)
   Genes: WP_017107025.1 or WP_017084870.1 or WP_102298705.1
   Note: Included by getKEGGModelForOrganism (using HMMs)

21. succinate-semialdehyde:NAD+ oxidoreductase
   H2O + NAD+ + Succinate semialdehyde <=> NADH + Succinate + H+  (unknownCompartment1)
   Genes: WP_102296976.1 or WP_102300153.1 or WP_102295481.1
   Note: Included by getKEGGModelForOrganism (using HMMs)

22. succinate-semialdehyde:NADP+ oxidoreductase
   H2O + NADP+ + Succinate semialdehyde <=> NADPH + Succinate + H+  (unknownCompartment1)
   Genes: WP_102296976.1 or WP_102300153.1 or WP_102295481.1
   Note: Included by getKEGGModelForOrganism (using HMMs)

23. Maleate cis-trans-isomerase
   Maleic acid <=> Fumarate  (unknownCompartment1)
   Genes: WP_102296999.1 or WP_102296593.1
   Note: Included by getKEGGModelForOrganism (using HMMs)

24. methylitaconate Delta2-Delta3-isomerase
   Methylitaconate <=> 2,3-Dimethylmaleate  (unknownCompartment1)
   Genes: WP_102364545.1
   Note: Included by getKEGGModelForOrganism (using HMMs)

25. (2R,3S)-2,3-dimethylmalate hydro-lyase (dimethylmaleate-forming)
   H2O + 2,3-Dimethylmaleate <=> (2R,3S)-2,3-Dimethylmalate  (unknownCompartment1)
   Genes: WP_102298538.1
   Note: Included by getKEGGModelForOrganism (using HMMs)

26. 2,3-dimethylmalate pyruvate-lyase
   (2R,3S)-2,3-Dimethylmalate <=> Pyruvate + Propanoate  (unknownCompartment1)
   Genes: WP_102296073.1
   Note: Included by getKEGGModelForOrganism (using HMMs)

27. 6-hydroxypseudooxynicotinemonooxygenase
   H2O + Acceptor + 6-Hydroxypseudooxynicotine <=> Reduced acceptor + 2,6-Dihydroxypseudooxynicotine  (unknownCompartment1)
   Genes: WP_102297762.1
   Note: Included by getKEGGModelForOrganism (using HMMs)

28. (S)-2-hydroxymethylglutarate:NAD+ oxidoreductase
   NADH + H+ + 2-Formylglutarate <=> NAD+ + (S)-2-(Hydroxymethyl)glutarate  (unknownCompartment1)
   Genes: WP_050620224.1 or WP_102297697.1 or WP_102299063.1
   Note: Included by getKEGGModelForOrganism (using HMMs)

29. 4-oxo-4-(pyridin-3-yl)butanal:NADP+ oxidoreductase
   H2O + NADP+ + 4-Oxo-1-(3-pyridyl)-1-butanone <=> NADPH + H+ + 3-Succinoylpyridine  (unknownCompartment1)
   Genes: WP_102296976.1 or WP_102298609.1 or WP_102300153.1 or WP_004730413.1
   Note: Included by getKEGGModelForOrganism (using HMMs)

Genes: WP_102299296.1, WP_102299448.1, WP_017106601.1, WP_017107025.1, WP_017084870.1, WP_102298705.1, WP_099165777.1, WP_099165778.1, WP_017108682.1, WP_102296976.1, WP_102300153.1, WP_102295481.1, WP_102296999.1, WP_102296593.1, WP_102296073.1, WP_102297762.1, WP_004732072.1, WP_065103017.1, WP_102297495.1, WP_102299437.1, WP_102295860.1, WP_029223451.1, WP_102299444.1, WP_102298538.1, WP_102364545.1, WP_102296160.1, WP_017105740.1, WP_050620224.1, WP_102297697.1, WP_102299063.1, WP_102298657.1, WP_102294513.1, WP_102298609.1, WP_004730413.1, WP_102298376.1